universe_bacteria (cdanielmachado/carveme): Amino Acid Metabolism
Organism: an organism or community that the file does not name
79 reactions.
The model file names no subsystems; reactions are grouped by the subsystem or pathway that their identifiers have in BiGG, VMH, KEGG or MetaCyc, so a group may be only a fragment of its pathway.

- (S)-2-Acetolactate → 2-Oxo-3-hydroxyisovalerate in the cytosol. 2-Acetolactate methylmutase, no gene assigned.
- (R)-2,3-Dihydroxy-3-methylbutanoate + NADP+ ⇌ 2-Oxo-3-hydroxyisovalerate + H+ + NADPH in the cytosol. (R)-2,3-Dihydroxy-3-methylbutanoate:NADP+ oxidoreductase, no gene assigned.
- 3-Methyl-2-oxobutanoate + H+ + NADH ⇌ 2 hydroxy 3 methyl butanoate + NAD+ in the cytosol. 2 hydroxy 3 methylbutanoate dehydrogenase, no gene assigned.
- (S)-3-Methyl-2-oxopentanoate + H+ + NADH ⇌ 2 hydroxy 3 methyl pentanoate + NAD+ in the cytosol. 2 hydroxy 3 methylpentanoate dehydrogenase, no gene assigned.
- 2 methylbutyraldehyde + H2O + NAD+ ⇌ 2 methyl butanoic acid + 2 H+ + NADH in the cytosol. 2 methylbutanal dehydrogenase acid forming, no gene assigned.
- 2 methyl butanoic acid [cytosol] + H+ [cytosol] ⇌ 2 methyl butanoic acid [extracellular space] + H+ [extracellular space]. 2 methylbutanoic acid transport H symport, no gene assigned.
- (S)-2-Acetolactate + Thiamine diphosphate ⇌ Hydroxy ethyl Thiamin diphosphate + Pyruvate in the cytosol. Acetolactate synthase (EC 2.2.1.6), no gene assigned.
- O-Acetyl-L-serine + Reduced thioredoxin + Thiosulfate → Acetate + L-Cysteine + Sulfite + Oxidized thioredoxin + H+ in the cytosol. O3-Acetyl-L-serine acetate-lyase (adding hydrogen sulfide), no gene assigned.
- 2-Oxoglutarate + L-Cysteine → L-Glutamate + Mercaptopyruvate in the cytosol. Aspartate transaminase, no gene assigned.
- 2-Oxoglutarate + N6 Acetyl LL 2 6 diaminoheptanedioate + H+ ⇌ N Acetyl L 2 amino 6 oxopimelate + L-Glutamate in the cytosol. Acetyldiaminopimelate transaminase, no gene assigned.
- Ala L glu L + H2O ⇌ L-Alanine + L-Glutamate in the cytosol. Aminopeptidase, no gene assigned.
- L-Alanine + H2O + NAD+ → H+ + NADH + Ammonium + Pyruvate in the cytosol. L-alanine dehydrogenase (EC 1.4.1.1), no gene assigned.
- Ala-Gln + H2O ⇌ L-Alanine + L-Glutamine in the cytosol. Aminopeptidase, no gene assigned.
- Ala L asp L + H2O ⇌ L-Alanine + L-Aspartate in the cytosol. Aminopeptidase, no gene assigned.
- H2O + H+ + Met L ala L C8H16N2O3S ⇌ L-Alanine + L-Methionine in the cytosol. Aminopeptidase, no gene assigned.
- Ala-L-Thr-L + H2O ⇌ L-Alanine + L-Threonine in the cytosol. Aminopeptidase, no gene assigned.
- L-alanylglycine + H2O ⇌ L-Alanine + Glycine in the cytosol. Aminopeptidase, no gene assigned.
- Ala-Leu + H2O ⇌ L-Alanine + L-Leucine in the cytosol. Aminopeptidase, no gene assigned.
- Ala-His + H2O ⇌ L-Alanine + L-Histidine in the cytosol. Aminopeptidase, no gene assigned.
- Gly-Leu + H2O ⇌ Glycine + L-Leucine + H+ in the cytosol. Gly-Leu aminopeptidase, no gene assigned.
- Gly asn L + H2O ⇌ L-Asparagine + Glycine in the cytosol. Aminopeptidase, no gene assigned.
- Gly asp L + H2O ⇌ L-Aspartate + Glycine in the cytosol. Aminopeptidase, no gene assigned.
- L-Aspartate + ATP + L-Citrulline → AMP + N(omega)-(L-Arginino)succinate + Diphosphate + H+ in the cytosol. Argininosuccinate synthase, reversible, no gene assigned.
- L-Arogenate + Oxaloacetate ⇌ L-Aspartate + Prephenate + H+ in the cytosol. L-Aspartate 2-oxoglutarate aminotransferase, no gene assigned.
- Gly-Gln + H2O ⇌ L-Glutamine + Glycine in the cytosol. Aminopeptidase, no gene assigned.
- 2 ATP + L-Glutamine + H2O + Bicarbonate → 2 ADP + Carbamoyl phosphate + L-Glutamate + 2 H+ + Phosphate in the cytosol. Carbamoyl-phosphate synthase (glutamine-hydrolysing), no gene assigned.
- Carbamoyl phosphate + Ornithine ⇌ L-Citrulline + H+ + Phosphate in the cytosol. Ornithine carbamoyltransferase, no gene assigned.
- Gly glu L + H2O ⇌ L-Glutamate + Glycine in the cytosol. Aminopeptidase, no gene assigned.
- N2-Acetyl-L-ornithine + L-Glutamate ⇌ N-Acetyl-L-glutamate + Ornithine in the cytosol. Ornithine transacetylase (EC 2.3.1.35), no gene assigned.
- N-Acetyl-L-glutamate + ATP → N-Acetyl-L-glutamyl 5-phosphate + ADP in the cytosol. Acetylglutamate kinase, no gene assigned.
- Ornithine → Ammonium + L-Proline in the cytosol. Ornithine cyclodeaminase, no gene assigned.
- NADP+ + L-Proline → 1-Pyrroline-5-carboxylate + 2 H+ + NADPH in the cytosol. Proline oxidase (L-proline, NADP) (EC 1.5.1.2), no gene assigned.
- 1-Pyrroline-5-carboxylate + 2 H+ + NADH → NAD+ + L-Proline in the cytosol. Pyrroline-5-carboxylate reductas (NAD), no gene assigned.
- 1-Pyrroline-5-carboxylate + 2 H+ + NADPH → NADP+ + L-Proline in the cytosol. Pyrroline-5-carboxylate reductas (NADP), no gene assigned.
- Gly-Met + H2O ⇌ Glycine + L-Methionine in the cytosol. Aminopeptidase, no gene assigned.
- Gly-Cys + H2O ⇌ L-Cysteine + Glycine + H+ in the cytosol. Gly-Cys aminopeptidase, no gene assigned.
- Gly-Phe + H2O ⇌ Glycine + L-Phenylalanine + H+ in the cytosol. Gly-Phe aminopeptidase, no gene assigned.
- Gly-Tyr + H2O ⇌ Glycine + L-Tyrosine + H+ in the cytosol. Gly-Try aminopeptidase, no gene assigned.
- Glyceraldehyde 3-phosphate + L-Glutamine + Alpha-D-Ribose 5-phosphate → L-Glutamate + 3 H2O + H+ + Phosphate + Pyridoxal 5'-phosphate in the cytosol. Pyridoxal-5-phosphate synthase, no gene assigned.
- Glyceraldehyde 3-phosphate + L-Glutamine + D-Ribulose 5-phosphate → L-Glutamate + 3 H2O + H+ + Phosphate + Pyridoxal 5'-phosphate in the cytosol. Pyridoxal-5-phosphate synthase, no gene assigned.
- H2O + L-Threonine O-3-phosphate ⇌ Phosphate + L-Threonine in the cytosol. Phospho-threonine phosphatase, no gene assigned.
- O-Phospho-L-serine + L-Threonine → L-Serine + L-Threonine O-3-phosphate in the cytosol. Threonine phosphotransferase, no gene assigned.
- Gly pro L C7H12N2O3 + H2O → Glycine + H+ + L-Proline in the cytosol. Aminopeptidase, no gene assigned.
- H2O + Proline-histidine-glutamine tripeptide → L-Glutamate + L-Histidine + L-Proline in the cytosol. Aminopeptidase, no gene assigned.
- H2O + Lysine-glutamine-glycine tripeptide → L-Glutamate + Glycine + L-Lysine in the cytosol. Aminopeptidase, no gene assigned.
- Glycine-glycine-glutamine tripeptide + H2O → L-Glutamine + 2 Glycine in the cytosol. Aminopeptidase, no gene assigned.
- H2O + Serine-glutamine-glycine tripeptide → L-Glutamate + Glycine + L-Serine in the cytosol. Aminopeptidase, no gene assigned.
- 4-Phospho-L-aspartate + NADPH + H+ ⇌ L-Aspartate 4-semialdehyde + NADP+ + Phosphate in the cytosol. Aspartate-semialdehyde dehydrogenase, no gene assigned.
- L-Aspartate 4-semialdehyde + H+ + NADPH + Putrescine → Carboxyspermidine + H2O + NADP+ in the cytosol. Carboxyspermidine dehydrogenase (EC 1.5.1.43), no gene assigned.
- Carboxyspermidine + H+ → CO2 + Spermidine in the cytosol. Carboxynorspermidine decarboxylase (EC 4.1.1.96), no gene assigned.
- H2O + Adenosine 3',5'-bisphosphate → AMP + Phosphate in the cytosol. 3',5'-bisphosphate nucleotidase, no gene assigned.
- O-Acetyl-L-serine + L-Homocysteine → Acetate + L-Cystathionine + H+ in the cytosol. Cystathionine gamma-lyase, no gene assigned.
- D-Erythrose 4-phosphate + H2O + Phosphoenolpyruvate → 2-Dehydro-3-deoxy-D-arabino-heptonate 7-phosphate + Phosphate in the cytosol. 3-deoxy-D-arabino-heptulosonate 7-phosphate synthetase, no gene assigned.
- 2-Dehydro-3-deoxy-D-arabino-heptonate 7-phosphate → 3-Dehydroquinate + Phosphate in the cytosol. 3-dehydroquinate synthase, no gene assigned.
- Acetyl-CoA + 2-Oxoglutarate + H2O + 2 H+ → CoA + 2 Hydroxybutane 1 2 4 tricarboxylate C7H7O7 in the cytosol. Homocitrate synthase, no gene assigned.
- H2O + L-Histidinol phosphate → L-Histidinol + Phosphate in the cytosol. Histidinol-phosphatase, no gene assigned.
- L-Histidinol + NAD+ → H+ + L-Histidinal + NADH in the cytosol. L-Histidinol NAD oxidoreductase, no gene assigned.
- H2O + L-Histidinal + NAD+ → 2 H+ + L-Histidine + NADH in the cytosol. L-Histidinal NAD oxidoreductase, no gene assigned.
- ATP + L-Homoserine → ADP + O-Phospho-L-homoserine + H+ in the cytosol. Homoserine kinase, no gene assigned.
- H2O + O-Phospho-L-homoserine → Phosphate + L-Threonine in the cytosol. Threonine synthase, no gene assigned.
- 3-Carboxy-2-hydroxy-4-methylpentanoate + NAD+ → (2S)-2-isopropyl-3-oxosuccinate + H+ + NADH in the cytosol. 3-isopropylmalate dehydrogenase, no gene assigned.
- (2S)-2-isopropyl-3-oxosuccinate + H+ → 4-Methyl-2-oxopentanoate + CO2 in the cytosol. (2S)-2-isopropyl-3-oxosuccinate decarboxylation (spontaneous), no gene assigned.
- LL-2,6-Diaminoheptanedioate + 2-Oxoglutarate → L-Glutamate + H2O + H+ + 2,3,4,5-Tetrahydrodipicolinate in the cytosol. LL-diaminopimelate aminotransferase (EC 2.6.1.83), no gene assigned.
- S-Adenosyl-L-homocysteine + H+ + 5 Methyltetrahydropteroyltri L glutamate C25H36N8O12 ⇌ S-Adenosyl-L-methionine + Tetrahydropteroyltri L glutamate C24H34N8O12 in the cytosol. 5-methyltetrahydropteroyltriglutamate methyltransferase, no gene assigned.
- O2 + Phenylpyruvate → Benzaldehyde + H+ + Oxalate in the cytosol. Phenylpyruvate oxidation chemical, no gene assigned.
- H2O + 1-(5-Phosphoribosyl)-ATP → Diphosphate + 1-(5-Phosphoribosyl)-AMP + H+ in the cytosol. Phosphoribosyl-ATP pyrophosphatase, no gene assigned.
- H2O + O-Phospho-L-serine → Phosphate + L-Serine in the cytosol. Phosphoserine phosphatase (L-serine), no gene assigned.
- 2-Methylbutanoyl-CoA + Phosphate → 2 methylbutanoyl p + CoA in the cytosol. 2 oxobutanoyl coa phosphotransacetylation, no gene assigned.
- 2 methylbutanoyl p + ADP → 2 methyl butanoic acid + ATP in the cytosol. 2 methylbutanoyl p acyl kinase, no gene assigned.
- Isovaleryl-CoA + Phosphate → CoA + Isovaleryl phosphate in the cytosol. Isovaleryl coa phosphotransacetylation, no gene assigned.
- ADP + Isovaleryl phosphate → 3 methylbutanoic acid + ATP in the cytosol. Isovaleryl p acyl kinase, no gene assigned.
- Isobutyryl-CoA + Phosphate → CoA + Isobutyryl phosphate in the cytosol. Isobutyryl phosphotransacetylase, no gene assigned.
- ADP + Isobutyryl phosphate → 2 methylpropanoic acid + ATP in the cytosol. Isobutyryl p acyl kinase, no gene assigned.
- 2 methylpropanoic acid [cytosol] + H+ [cytosol] ⇌ 2 methylpropanoic acid [extracellular space] + H+ [extracellular space]. 2 methylpropanoic acid transport H symport, no gene assigned.
- L-Glutamate 5-semialdehyde + H2O + NAD+ → L-Glutamate + 2 H+ + NADH in the cytosol. PUTA3 (EC 1.2.1.88, 1.5.1.12), no gene assigned.
- ATP + Shikimate → ADP + Shikimate 5-phosphate + H+ in the cytosol. Shikimate kinase, no gene assigned.
- Phosphoenolpyruvate + Shikimate 5-phosphate ⇌ 5-O-(1-Carboxyvinyl)-3-phosphoshikimate + Phosphate in the cytosol. 3-phosphoshikimate 1-carboxyvinyltransferase, no gene assigned.
- 5-O-(1-Carboxyvinyl)-3-phosphoshikimate → Chorismate + Phosphate in the cytosol. Chorismate synthase, no gene assigned.
- L-Homoserine + O-Phospho-L-serine → O-Phospho-L-homoserine + L-Serine in the cytosol. Phosphoserine:homoserine phosphotransferase, no gene assigned.